Carbon metabolism - Coxiella burnetii RSA 493
KEGG pathway cbu01200
Organism: Coxiella burnetii RSA 493 (Prokaryotes > Bacteria > other Gammaproteobacteria > Coxiella)
The steps and any description are KEGG's general ones. This genome's genes are matched to them by orthology.
Class: Pathway map

Carbon metabolism is the most basic aspect of life. This map presents an overall view of central carbon metabolism, where the number of carbons is shown for each compound denoted by a circle, excluding a cofactor (CoA, CoM, THF, or THMPT) that is replaced by an asterisk. The map contains carbon utilization pathways of glycolysis (map00010), pentose phosphate pathway (map00030), and citrate cycle (map00020), and six known carbon fixation pathways (map00710 and map00720) as well as some pathways of methane metabolism (map00680). The six carbon fixation pathways are: (1) reductive pentose phosphate cycle (Calvin cycle) in plants and cyanobacteria that perform oxygenic photosynthesis, (2) reductive citrate cycle in photosynthetic green sulfur bacteria and some chemolithoautotrophs, (3) 3-hydroxypropionate bi-cycle in photosynthetic green nonsulfur bacteria, two variants of 4-hydroxybutyrate pathways in Crenarchaeota called (4) hydroxypropionate-hydroxybutyrate cycle and (5) dicarboxylate-hydroxybutyrate cycle, and (6) reductive acetyl-CoA pathway in methanogenic bacteria.

Citrate cycle (TCA cycle, Krebs cycle) (module M00009, complete in this genome):
1) Acetyl-CoA + Oxaloacetate <=> Citrate. Citrate + CoA <=> Acetyl-CoA + H2O + Oxaloacetate (R00351, EC 2.3.3.1, 2.3.3.5). Catalysed by citrate synthase: gltA (CBU_1410); 2-methylcitrate synthase: prpC (CBU_0772).
2) Citrate => Isocitrate. Citrate <=> cis-Aconitate + H2O (R01325, EC 4.2.1.3). Catalysed by aconitate hydratase: acnA (CBU_1720). Then: Isocitrate <=> cis-Aconitate + H2O (R01900, EC 4.2.1.3). Catalysed by aconitate hydratase: acnA. Alternatively: Citrate <=> Isocitrate (R01324, EC 4.2.1.3). Catalysed by aconitate hydratase: acnA.
3) Isocitrate => 2-Oxoglutarate. Isocitrate + NADP+ <=> Oxalosuccinate + NADPH + H+ (R01899, EC 1.1.1.42). Catalysed by isocitrate dehydrogenase: icd (CBU_1200). Then: Oxalosuccinate <=> 2-Oxoglutarate + CO2 (R00268, EC 1.1.1.42). Catalysed by isocitrate dehydrogenase: icd. Alternatively: Isocitrate + NADP+ <=> 2-Oxoglutarate + CO2 + NADPH + H+ (R00267, EC 1.1.1.42). Catalysed by isocitrate dehydrogenase: icd.
4) 2-Oxoglutarate + Enzyme N6-(lipoyl)lysine => [Dihydrolipoyllysine-residue succinyltransferase] S-succinyldihydrolipoyllysine. 2-Oxoglutarate + Thiamin diphosphate <=> 3-Carboxy-1-hydroxypropyl-ThPP + CO2 (R00621, EC 1.2.4.2). Catalysed by 2-oxoglutarate dehydrogenase E1 component: sucA (CBU_1399). Then: 3-Carboxy-1-hydroxypropyl-ThPP + Enzyme N6-(lipoyl)lysine <=> [Dihydrolipoyllysine-residue succinyltransferase] S-succinyldihydrolipoyllysine + Thiamin diphosphate (R03316, EC 1.2.4.2). Catalysed by 2-oxoglutarate dehydrogenase E1 component: sucA. Alternatively: 2-Oxoglutarate + Enzyme N6-(lipoyl)lysine <=> [Dihydrolipoyllysine-residue succinyltransferase] S-succinyldihydrolipoyllysine + CO2 (R01700, EC 1.2.4.2). Catalysed by 2-oxoglutarate dehydrogenase E1 component: sucA.
5) [Dihydrolipoyllysine-residue succinyltransferase] S-succinyldihydrolipoyllysine => Succinyl-CoA + Enzyme N6-(dihydrolipoyl)lysine. Succinyl-CoA + Enzyme N6-(dihydrolipoyl)lysine <=> CoA + [Dihydrolipoyllysine-residue succinyltransferase] S-succinyldihydrolipoyllysine (R02570, EC 2.3.1.61). Catalysed by 2-oxoglutarate dehydrogenase E2 component (dihydrolipoamide succinyltransferase): sucB (CBU_1398).
6) Enzyme N6-(dihydrolipoyl)lysine => Enzyme N6-(lipoyl)lysine. Enzyme N6-(dihydrolipoyl)lysine + NAD+ <=> Enzyme N6-(lipoyl)lysine + NADH + H+ (R07618, EC 1.8.1.4). Catalysed by dihydrolipoyl dehydrogenase: lpdA (CBU_0463).
7) Succinyl-CoA <=> Succinate. ATP + Succinate + CoA <=> ADP + Orthophosphate + Succinyl-CoA (R00405, EC 6.2.1.5). Catalysed by succinyl-CoA synthetase alpha subunit: sucD (CBU_1396); succinyl-CoA synthetase beta subunit: sucC (CBU_1397).
8) Succinate <=> Fumarate. Quinone + Succinate <=> Hydroquinone + Fumarate (R02164, EC 1.3.5.1). Catalysed by succinate dehydrogenase flavoprotein subunit: sdhA (CBU_1401); succinate dehydrogenase iron-sulfur subunit: sdhB (CBU_1400); succinate dehydrogenase cytochrome b subunit: sdhC (CBU_1403); succinate dehydrogenase membrane anchor subunit: sdhD (CBU_1402).
9) Fumarate <=> (S)-Malate. (S)-Malate <=> Fumarate + H2O (R01082, EC 4.2.1.2). Catalysed by fumarate hydratase, class II: fumC (CBU_1096).
10) (S)-Malate <=> Oxaloacetate. (S)-Malate + NAD+ <=> Oxaloacetate + NADH + H+ (R00342, EC 1.1.1.37). Catalysed by malate dehydrogenase: mdh (CBU_1241).

Glycolysis, core module involving three-carbon compounds (module M00002, complete in this genome):
1) Glycerone phosphate <=> D-Glyceraldehyde 3-phosphate. D-Glyceraldehyde 3-phosphate <=> Glycerone phosphate (R01015, EC 5.3.1.1). Catalysed by triosephosphate isomerase (TIM): tpiA (CBU_1450).
2) D-Glyceraldehyde 3-phosphate <=> 3-Phospho-D-glyceroyl phosphate. D-Glyceraldehyde 3-phosphate + Orthophosphate + NAD+ <=> 3-Phospho-D-glyceroyl phosphate + NADH + H+ (R01061, EC 1.2.1.12). Catalysed by glyceraldehyde 3-phosphate dehydrogenase (phosphorylating): gap (CBU_1783).
3) 3-Phospho-D-glyceroyl phosphate <=> 3-Phospho-D-glycerate. ATP + 3-Phospho-D-glycerate <=> ADP + 3-Phospho-D-glyceroyl phosphate (R01512, EC 2.7.2.3). Catalysed by phosphoglycerate kinase: pgk (CBU_1782).
4) 3-Phospho-D-glycerate <=> 2-Phospho-D-glycerate. 2-Phospho-D-glycerate <=> 3-Phospho-D-glycerate (R01518, EC 5.4.2.12). Catalysed by 2,3-bisphosphoglycerate-independent phosphoglycerate mutase: yibO (CBU_1536).
5) 2-Phospho-D-glycerate <=> Phosphoenolpyruvate. 2-Phospho-D-glycerate <=> Phosphoenolpyruvate + H2O (R00658, EC 4.2.1.11). Catalysed by enolase 1/2/3: eno (CBU_1674).
6) Phosphoenolpyruvate => Pyruvate. ATP + Pyruvate <=> ADP + Phosphoenolpyruvate (R00200, EC 2.7.1.40). Catalysed by pyruvate kinase: pyk (CBU_1781).

Pentose phosphate pathway, non-oxidative phase, fructose-6P => ribose-5P (module M00007, complete in this genome):
1) D-Fructose 6-phosphate + D-Glyceraldehyde 3-phosphate <=> D-Erythrose 4-phosphate + D-Xylulose 5-phosphate (R01067, EC 2.2.1.1). Catalysed by transketolase: tkt (CBU_1784).
2) D-Erythrose 4-phosphate + D-Fructose 6-phosphate <=> Sedoheptulose 7-phosphate + D-Glyceraldehyde 3-phosphate. Sedoheptulose 7-phosphate + D-Glyceraldehyde 3-phosphate <=> D-Erythrose 4-phosphate + D-Fructose 6-phosphate (R08575, EC 2.2.1.2). Catalysed by transaldolase: CBU_0675.
3) Sedoheptulose 7-phosphate + D-Glyceraldehyde 3-phosphate <=> D-Ribose 5-phosphate + D-Xylulose 5-phosphate (R01641, EC 2.2.1.1). Catalysed by transketolase: tkt.
4) D-Xylulose 5-phosphate <=> D-Ribulose 5-phosphate. D-Ribulose 5-phosphate <=> D-Xylulose 5-phosphate (R01529, EC 5.1.3.1). Catalysed by ribulose-phosphate 3-epimerase: rpe (CBU_1872).
5) D-Ribulose 5-phosphate <=> D-Ribose 5-phosphate. D-Ribose 5-phosphate <=> D-Ribulose 5-phosphate (R01056, EC 5.3.1.6). Catalysed by ribose 5-phosphate isomerase A: rpiA (CBU_0026).

Methylcitrate cycle (module M00982, complete in this genome):
1) Oxaloacetate + Propanoyl-CoA <=> 2-Methylcitrate. 2-Methylcitrate + CoA <=> Propanoyl-CoA + Oxaloacetate + H2O (R00931, EC 2.3.3.5). Catalysed by 2-methylcitrate synthase: prpC.
2) 2-Methylcitrate => 2-Methyl-trans-aconitate. Reaction R11263. No gene is listed for this step.
3) 2-Methyl-trans-aconitate => (Z)-But-2-ene-1,2,3-tricarboxylate. Reaction R11264. No gene is listed for this step.
  Alternative to steps 2-3: 2-Methylcitrate => (Z)-But-2-ene-1,2,3-tricarboxylate. 2-Methylcitrate <=> (Z)-But-2-ene-1,2,3-tricarboxylate + H2O (R04424, EC 4.2.1.79). Catalysed by 2-methylcitrate dehydratase: prpD (CBU_0912).
4) (Z)-But-2-ene-1,2,3-tricarboxylate <=> (2S,3R)-3-Hydroxybutane-1,2,3-tricarboxylate. (2S,3R)-3-Hydroxybutane-1,2,3-tricarboxylate <=> (Z)-But-2-ene-1,2,3-tricarboxylate + H2O (R04425, EC 4.2.1.99). Catalysed by aconitate hydratase A / 2-methylisocitrate dehydratase: acnA.
5) (2S,3R)-3-Hydroxybutane-1,2,3-tricarboxylate <=> Succinate. (2S,3R)-3-Hydroxybutane-1,2,3-tricarboxylate <=> Pyruvate + Succinate (R00409, EC 4.1.3.30). Catalysed by methylisocitrate lyase: prpB (CBU_0771).
6) Succinate <=> Fumarate. Reaction R02164 (sdhA, sdhB, sdhC, sdhD), as in step 8 of module M00009.
7) Fumarate <=> (S)-Malate. Reaction R01082 (fumC), as in step 9 of module M00009.
8) (S)-Malate <=> Oxaloacetate. Reaction R00342 (mdh), as in step 10 of module M00009.

Glycine cleavage system (module M00621, complete in this genome):
1) Glycine + Lipoylprotein <=> [Protein]-S8-aminomethyldihydrolipoyllysine + CO2 (R03425, EC 1.4.4.2). Catalysed by glycine cleavage system P protein (glycine dehydrogenase) subunit 1: CBU_1714; glycine cleavage system P protein (glycine dehydrogenase) subunit 2: CBU_1713.
2) [Protein]-S8-aminomethyldihydrolipoyllysine + Tetrahydrofolate <=> Dihydrolipoylprotein + 5,10-Methylenetetrahydrofolate + Ammonia (R04125, EC 2.1.2.10). Catalysed by glycine cleavage system T protein (aminomethyltransferase): gcvT (CBU_1716).
3) Dihydrolipoylprotein => Lipoylprotein. Dihydrolipoylprotein + NAD+ <=> Lipoylprotein + NADH + H+ (R03815, EC 1.8.1.4). Catalysed by dihydrolipoyl dehydrogenase: lpdA.
4) From the substrate of step 2: Glycine + Tetrahydrofolate => Ammonia + 5,10-Methylenetetrahydrofolate. Glycine + Tetrahydrofolate + NAD+ <=> 5,10-Methylenetetrahydrofolate + Ammonia + CO2 + NADH + H+ (R01221, EC 1.4.1.27). Catalysed by glycine cleavage system P protein (glycine dehydrogenase) subunit 1: CBU_1714; glycine cleavage system P protein (glycine dehydrogenase) subunit 2: CBU_1713; dihydrolipoyl dehydrogenase: lpdA; glycine cleavage system T protein (aminomethyltransferase): gcvT; glycine cleavage system H protein: gcvH (CBU_1715).

Serine biosynthesis, glycerate-3P => serine (module M00020, complete in this genome):
1) 3-Phospho-D-glycerate => 3-Phosphonooxypyruvate. 3-Phospho-D-glycerate + NAD+ <=> 3-Phosphonooxypyruvate + NADH + H+ (R01513, EC 1.1.1.95). Catalysed by D-3-phosphoglycerate dehydrogenase / 2-oxoglutarate reductase: CBU_1732.
2) 3-Phosphonooxypyruvate => O-Phospho-L-serine. O-Phospho-L-serine + 2-Oxoglutarate <=> 3-Phosphonooxypyruvate + L-Glutamate (R04173, EC 2.6.1.52). Catalysed by phosphoserine aminotransferase: serC (CBU_0525).
3) O-Phospho-L-serine => L-Serine. O-Phospho-L-serine + H2O <=> L-Serine + Orthophosphate (R00582, EC 3.1.3.3). Catalysed by phosphoserine phosphatase: CBU_1730.

Reductive pentose phosphate cycle (Calvin cycle) (module M00165, partly present):
1) CO2 + D-Ribulose 1,5-bisphosphate => 3-Phospho-D-glycerate. Reaction R00024. No gene is listed for this step.
2) 3-Phospho-D-glycerate <=> 3-Phospho-D-glyceroyl phosphate. Reaction R01512 (pgk), as in step 3 of module M00002.
3) 3-Phospho-D-glyceroyl phosphate <=> D-Glyceraldehyde 3-phosphate. Reaction R01061 (gap), as in step 2 of module M00002.
4) D-Glyceraldehyde 3-phosphate <=> Glycerone phosphate. Reaction R01015 (tpiA), as in step 1 of module M00002.
5) D-Glyceraldehyde 3-phosphate + Glycerone phosphate <=> D-Fructose 1,6-bisphosphate. D-Fructose 1,6-bisphosphate <=> Glycerone phosphate + D-Glyceraldehyde 3-phosphate (R01068, EC 4.1.2.13). Catalysed by fructose 1,6-bisphosphate aldolase/phosphatase: CBU_0513; fructose-bisphosphate aldolase, class II: fbaA (CBU_1778).
6) D-Fructose 1,6-bisphosphate => D-Fructose 6-phosphate. D-Fructose 1,6-bisphosphate + H2O <=> D-Fructose 6-phosphate + Orthophosphate (R00762, EC 3.1.3.11). Catalysed by fructose 1,6-bisphosphate aldolase/phosphatase: CBU_0513.
7) D-Fructose 6-phosphate + D-Glyceraldehyde 3-phosphate <=> D-Erythrose 4-phosphate + D-Xylulose 5-phosphate. Reaction R01067 (tkt), as in step 1 of module M00007.
8) D-Erythrose 4-phosphate + Glycerone phosphate => Sedoheptulose 1,7-bisphosphate. Sedoheptulose 1,7-bisphosphate <=> Glycerone phosphate + D-Erythrose 4-phosphate (R01829, EC 4.1.2.13). Catalysed by fructose-bisphosphate aldolase, class II: fbaA.
9) From the product of step 7: D-Erythrose 4-phosphate + D-Fructose 6-phosphate <=> Sedoheptulose 7-phosphate + D-Glyceraldehyde 3-phosphate. Reaction R08575 (CBU_0675), as in step 2 of module M00007.
10) From the product of step 8: Sedoheptulose 1,7-bisphosphate => Sedoheptulose 7-phosphate. Reaction R01845. No gene is listed for this step.
11) Sedoheptulose 7-phosphate + D-Glyceraldehyde 3-phosphate <=> D-Ribose 5-phosphate + D-Xylulose 5-phosphate. Reaction R01641 (tkt), as in step 3 of module M00007.
12) D-Ribose 5-phosphate <=> D-Ribulose 5-phosphate. Reaction R01056 (rpiA), as in step 5 of module M00007.
13) From the product of step 11: D-Xylulose 5-phosphate <=> D-Ribulose 5-phosphate. Reaction R01529 (rpe), as in step 4 of module M00007.
14) D-Ribulose 5-phosphate => D-Ribulose 1,5-bisphosphate. Reaction R01523. No gene is listed for this step.

Glycolysis (Embden-Meyerhof pathway), glucose => pyruvate (module M00001, partly present):
1) alpha-D-Glucose => alpha-D-Glucose 6-phosphate. Reaction R01786 or R02189 or R09085. No gene is listed for this step.
2) alpha-D-Glucose 6-phosphate <=> D-Fructose 6-phosphate (R13199, EC 5.3.1.9). Catalysed by glucose-6-phosphate isomerase: pgi (CBU_0848).
3) D-Fructose 6-phosphate => D-Fructose 1,6-bisphosphate. ATP + D-Fructose 6-phosphate <=> ADP + D-Fructose 1,6-bisphosphate (R00756, EC 2.7.1.11). Catalysed by 6-phosphofructokinase 1: pfkA (CBU_0341); ATP-dependent phosphofructokinase / diphosphate-dependent phosphofructokinase: CBU_1273.
4) D-Fructose 1,6-bisphosphate <=> Glycerone phosphate + D-Glyceraldehyde 3-phosphate. Reaction R01068 (CBU_0513, fbaA), as in step 5 of module M00165.
5) Glycerone phosphate <=> D-Glyceraldehyde 3-phosphate. Reaction R01015 (tpiA), as in step 1 of module M00002.
6) D-Glyceraldehyde 3-phosphate <=> 3-Phospho-D-glyceroyl phosphate. Reaction R01061 (gap), as in step 2 of module M00002.
7) 3-Phospho-D-glyceroyl phosphate <=> 3-Phospho-D-glycerate. Reaction R01512 (pgk), as in step 3 of module M00002.
8) 3-Phospho-D-glycerate <=> 2-Phospho-D-glycerate. Reaction R01518 (yibO), as in step 4 of module M00002.
9) 2-Phospho-D-glycerate <=> Phosphoenolpyruvate. Reaction R00658 (eno), as in step 5 of module M00002.
10) Phosphoenolpyruvate => Pyruvate. Reaction R00200 (pyk), as in step 6 of module M00002.

Semi-phosphorylative Entner-Doudoroff pathway, gluconate => glycerate-3P (module M00308, partly present):
1) D-Gluconic acid => 2-Dehydro-3-deoxy-D-gluconate. Reaction R01538. No gene is listed for this step.
2) 2-Dehydro-3-deoxy-D-gluconate => 2-Dehydro-3-deoxy-6-phospho-D-gluconate. ATP + 2-Dehydro-3-deoxy-D-gluconate <=> ADP + 2-Dehydro-3-deoxy-6-phospho-D-gluconate (R01541, EC 2.7.1.45). Catalysed by 2-dehydro-3-deoxygluconokinase: kdgK (CBU_1223).
3) 2-Dehydro-3-deoxy-6-phospho-D-gluconate <=> D-Glyceraldehyde 3-phosphate + Pyruvate (R05605, EC 4.1.2.14). Catalysed by 2-dehydro-3-deoxyphosphogluconate aldolase / (4S)-4-hydroxy-2-oxoglutarate aldolase: eda (CBU_1277).
4) D-Glyceraldehyde 3-phosphate <=> 3-Phospho-D-glyceroyl phosphate. Reaction R01061 (gap), as in step 2 of module M00002.
5) 3-Phospho-D-glyceroyl phosphate <=> 3-Phospho-D-glycerate. Reaction R01512 (pgk), as in step 3 of module M00002.

Further reactions:
  Acetyl-CoA => Malonyl-CoA. ATP + Acetyl-CoA + HCO3- <=> ADP + Orthophosphate + Malonyl-CoA (R00742, EC 6.4.1.2). Catalysed by acetyl-CoA carboxylase, biotin carboxylase subunit: accC (CBU_1726); acetyl-CoA carboxylase carboxyl transferase subunit alpha: accA (CBU_1510); acetyl-CoA carboxylase carboxyl transferase subunit beta: accD (CBU_0893); acetyl-CoA carboxylase biotin carboxyl carrier protein: accB (CBU_1725).
  3-Hydroxypropionyl-CoA => Propenoyl-CoA. 3-Hydroxypropionyl-CoA <=> Propenoyl-CoA + H2O (R03045, EC 4.2.1.17). Catalysed by 3-hydroxyacyl-CoA dehydrogenase / enoyl-CoA hydratase / 3-hydroxybutyryl-CoA epimerase: yfcX (CBU_0576).
  Crotonoyl-CoA <=> (S)-3-Hydroxybutanoyl-CoA. (S)-3-Hydroxybutanoyl-CoA <=> Crotonoyl-CoA + H2O (R03026, EC 4.2.1.17). Catalysed by 3-hydroxyacyl-CoA dehydrogenase / enoyl-CoA hydratase / 3-hydroxybutyryl-CoA epimerase: yfcX.
  (S)-3-Hydroxybutanoyl-CoA <=> Acetoacetyl-CoA. (S)-3-Hydroxybutanoyl-CoA + NAD+ <=> Acetoacetyl-CoA + NADH + H+ (R01975, EC 1.1.1.35). Catalysed by 3-hydroxyacyl-CoA dehydrogenase / enoyl-CoA hydratase / 3-hydroxybutyryl-CoA epimerase: yfcX.
  Acetoacetyl-CoA <=> Acetyl-CoA. 2 Acetyl-CoA <=> CoA + Acetoacetyl-CoA (R00238, EC 2.3.1.9). Catalysed by acetyl-CoA C-acetyltransferase: CBU_0574, CBU_0974.
  Glycine => L-Serine. 5,10-Methylenetetrahydrofolate + Glycine + H2O <=> Tetrahydrofolate + L-Serine (R00945, EC 2.1.2.1). Catalysed by glycine hydroxymethyltransferase: CBU_1419.
  (S)-Malate <=> Pyruvate. (S)-Malate + NAD+ <=> Pyruvate + CO2 + NADH + H+ (R00214, EC 1.1.1.38). Catalysed by malate dehydrogenase (oxaloacetate-decarboxylating): sfcA (CBU_0823).
  10-Formyltetrahydrofolate => 5,10-Methenyltetrahydrofolate. 5,10-Methenyltetrahydrofolate + H2O <=> 10-Formyltetrahydrofolate + H+ (R01655, EC 3.5.4.9). Catalysed by methylenetetrahydrofolate dehydrogenase (NADP+) / methenyltetrahydrofolate cyclohydrolase: folD (CBU_0312).
  5,10-Methenyltetrahydrofolate => 5,10-Methylenetetrahydrofolate. 5,10-Methylenetetrahydrofolate + NADP+ <=> 5,10-Methenyltetrahydrofolate + NADPH (R01220, EC 1.5.1.5). Catalysed by methylenetetrahydrofolate dehydrogenase (NADP+) / methenyltetrahydrofolate cyclohydrolase: folD.
  5,10-Methylenetetrahydrofolate => 5-Methyltetrahydrofolate. 5-Methyltetrahydrofolate + NAD+ <=> 5,10-Methylenetetrahydrofolate + NADH + H+ (R07168, EC 1.5.1.54). Catalysed by methylenetetrahydrofolate reductase (NADH): metF (CBU_2047).
  3-Oxopropanoate => Acetyl-CoA. 3-Oxopropanoate + CoA + NAD+ <=> Acetyl-CoA + CO2 + NADH + H+ (R00705, EC 1.2.1.18, 1.2.1.27). Catalysed by malonate-semialdehyde dehydrogenase (acetylating) / methylmalonate-semialdehyde dehydrogenase: mmsA (CBU_0927).
  3-Oxopropanoate => Acetyl-CoA. 3-Oxopropanoate + CoA + NADP+ <=> Acetyl-CoA + CO2 + NADPH + H+ (R00706, EC 1.2.1.18). Catalysed by malonate-semialdehyde dehydrogenase (acetylating) / methylmalonate-semialdehyde dehydrogenase: mmsA.
  Oxaloacetate => Phosphoenolpyruvate. ATP + Oxaloacetate <=> ADP + Phosphoenolpyruvate + CO2 (R00341, EC 4.1.1.49). Catalysed by phosphoenolpyruvate carboxykinase (ATP): pckA (CBU_2092).
  O-Acetyl-L-serine + Hydrogen sulfide => L-Cysteine. O-Acetyl-L-serine + Hydrogen sulfide <=> L-Cysteine + Acetate (R00897, EC 2.5.1.47). Catalysed by cysteine synthase: CBU_2024.
  D-Ribose 5-phosphate <=> 5-Phospho-alpha-D-ribose 1-diphosphate. ATP + D-Ribose 5-phosphate <=> AMP + 5-Phospho-alpha-D-ribose 1-diphosphate (R01049, EC 2.7.6.1). Catalysed by ribose-phosphate pyrophosphokinase: prsA (CBU_1830).
  Pyruvate => Acetyl-CoA. Pyruvate + CoA + NAD+ <=> Acetyl-CoA + CO2 + NADH + H+ (R00209, EC 1.2.1.104). Catalysed by pyruvate dehydrogenase E1 component subunit beta: CBU_0686; pyruvate dehydrogenase E1 component: pdhA (CBU_0461); dihydrolipoyl dehydrogenase: lpdA; pyruvate dehydrogenase E2 component (dihydrolipoyllysine-residue acetyltransferase): pdhC (CBU_0462).
  Crotonoyl-CoA => Butanoyl-CoA. Butanoyl-CoA + NAD+ <=> Crotonoyl-CoA + NADH + H+ (R01171, EC 1.3.1.44). Catalysed by enoyl-[acyl-carrier protein] reductase / trans-2-enoyl-CoA reductase (NAD+): CBU_0270.
  2-Oxoglutarate => Succinyl-CoA. 2-Oxoglutarate + CoA + NAD+ <=> Succinyl-CoA + CO2 + NADH + H+ (R08549, EC 1.2.1.105). Catalysed by 2-oxoglutarate dehydrogenase E1 component: sucA; dihydrolipoyl dehydrogenase: lpdA; 2-oxoglutarate dehydrogenase E2 component (dihydrolipoamide succinyltransferase): sucB.
  alpha-D-Glucose 6-phosphate <=> beta-D-Fructose 6-phosphate (R02740, EC 5.3.1.9). Catalysed by glucose-6-phosphate isomerase: pgi.
  L-Serine => Ammonia + Pyruvate. L-Serine <=> Pyruvate + Ammonia (R00220, EC 4.3.1.17). Catalysed by L-serine dehydratase: sda (CBU_0194).

Modules complete in this genome:
  Serine biosynthesis, glycerate-3P => serine (M00020)
  Citrate cycle, first carbon oxidation, oxaloacetate => 2-oxoglutarate (M00010)
  Citrate cycle, second carbon oxidation, 2-oxoglutarate => oxaloacetate (M00011)
  Glycolysis, core module involving three-carbon compounds (M00002)
  PRPP biosynthesis, ribose-5P => PRPP (M00005)
  Pentose phosphate pathway, non-oxidative phase, fructose-6P => ribose-5P (M00007)
  Citrate cycle (TCA cycle, Krebs cycle) (M00009)
  Glycine cleavage system (M00621)
  Pyruvate oxidation, pyruvate => acetyl-CoA (M00307)
  Methylcitrate cycle (M00982)
